One subsystem of Lactobacillus kunkeei strain AR114 (Tjmoutinho/Lactobacillus), a genome-scale metabolic model of Apilactobacillus kunkeei: 3 reactions and 3 genes.
The model file names no subsystems; reactions are grouped by the subsystem or pathway that their identifiers have in BiGG, VMH, KEGG or MetaCyc, so a group may be only a fragment of its pathway.

1. N-Formyl-L-aspartate amidohydrolase, EC 3.5.1.15, 3.5.1.8
   H2O + N-Formyl-L-aspartate ⇌ L-Aspartate + Formate  (cytosol)
   Genes: 148814_._6_._peg_._1229

2. N-Formimino-L-glutamate formiminohydrolase, EC 3.5.3.8
   L-Glutamate + Formamide → H2O + N-Formimino-L-glutamate  (cytosol)
   Genes: 148814_._6_._peg_._625

3. 5-Formiminotetrahydrofolate:L-glutamate N-formiminotransferase, EC 2.1.2.5
   L-Glutamate + 5-Formiminotetrahydrofolate ⇌ Tetrahydrofolate + N-Formimino-L-glutamate  (cytosol)
   Genes: 148814_._6_._peg_._132

Subsystem: Histidine metabolism